Transport, periplasmatic in Escherichia coli DEC10A (part 2 of 5)
Subsystem of AGORA2 Escherichia coli DEC10A, a genome-scale metabolic model of Escherichia coli DEC10A, version 2.01. It holds 1141 reactions.

212. N-(4-Hydroxyphenyl)Propanamide Glucuronide (AM5 Glucuronide) diffusion extracellular to periplasm
   N-(4-Hydroxyphenyl)Propanamide Glucuronide (AM5 Glucuronide) [extracellular space] <=> N-(4-Hydroxyphenyl)Propanamide Glucuronide (AM5 Glucuronide) [periplasm]

213. Glucuronate transport in via proton symport N-(4-Hydroxyphenyl)Propanamide Glucuronide (AM5 Glucuronide), periplasmatic
   N-(4-Hydroxyphenyl)Propanamide Glucuronide (AM5 Glucuronide) [periplasm] + H+ [periplasm] => N-(4-Hydroxyphenyl)Propanamide Glucuronide (AM5 Glucuronide) [cytosol] + H+ [cytosol]

214. beta-glucuronidase reaction product export N-(4-Hydroxyphenyl)Propanamide (AM5), periplasmatic
   N-(4-Hydroxyphenyl)Propanamide (AM5) [cytosol] => N-(4-Hydroxyphenyl)Propanamide (AM5) [periplasm]

215. N-(4-Hydroxyphenyl)Propanamide (AM5) diffusion extracellular to periplasm
   N-(4-Hydroxyphenyl)Propanamide (AM5) [extracellular space] <=> N-(4-Hydroxyphenyl)Propanamide (AM5) [periplasm]

216. Desmethylnoralfentanil Glucuronide (AM6 Glucuronide) diffusion extracellular to periplasm
   Desmethylnoralfentanil Glucuronide (AM6 Glucuronide) [extracellular space] <=> Desmethylnoralfentanil Glucuronide (AM6 Glucuronide) [periplasm]

217. Glucuronate transport in via proton symport Desmethylnoralfentanil Glucuronide (AM6 Glucuronide), periplasmatic
   Desmethylnoralfentanil Glucuronide (AM6 Glucuronide) [periplasm] + H+ [periplasm] => Desmethylnoralfentanil Glucuronide (AM6 Glucuronide) [cytosol] + H+ [cytosol]

218. beta-glucuronidase reaction product export Desmethylnoralfentanil (AM6), periplasmatic
   Desmethylnoralfentanil (AM6) [cytosol] => Desmethylnoralfentanil (AM6) [periplasm]

219. Desmethylnoralfentanil (AM6) diffusion extracellular to periplasm
   Desmethylnoralfentanil (AM6) [extracellular space] <=> Desmethylnoralfentanil (AM6) [periplasm]

220. Carboxylamiodarone Glucuronide (M19) diffusion extracellular to periplasm
   Carboxylamiodarone Glucuronide (M19) [extracellular space] <=> Carboxylamiodarone Glucuronide (M19) [periplasm]

221. Glucuronate transport in via proton symport Carboxylamiodarone Glucuronide (M19), periplasmatic
   Carboxylamiodarone Glucuronide (M19) [periplasm] + H+ [periplasm] => Carboxylamiodarone Glucuronide (M19) [cytosol] + H+ [cytosol]

222. beta-glucuronidase reaction product export Carboxylamiodarone (M12), periplasmatic
   Carboxylamiodarone (M12) [cytosol] => Carboxylamiodarone (M12) [periplasm]

223. Carboxylamiodarone (M12) diffusion extracellular to periplasm
   Carboxylamiodarone (M12) [extracellular space] <=> Carboxylamiodarone (M12) [periplasm]

224. Amiodarone Glucuronide (M16) diffusion extracellular to periplasm
   Amiodarone Glucuronide (M16) [extracellular space] <=> Amiodarone Glucuronide (M16) [periplasm]

225. Glucuronate transport in via proton symport Amiodarone Glucuronide (M16), periplasmatic
   Amiodarone Glucuronide (M16) [periplasm] + H+ [periplasm] => Amiodarone Glucuronide (M16) [cytosol] + H+ [cytosol]

226. beta-glucuronidase reaction product export Amiodarone, periplasmatic
   Amiodarone [cytosol] => Amiodarone [periplasm]

227. Amiodarone diffusion extracellular to periplasm
   Amiodarone [extracellular space] <=> Amiodarone [periplasm]

228. Amantadine M6 Glucuronide diffusion extracellular to periplasm
   Amantadine M6 Glucuronide [extracellular space] <=> Amantadine M6 Glucuronide [periplasm]

229. Glucuronate transport in via proton symport Amantadine M6 Glucuronide, periplasmatic
   Amantadine M6 Glucuronide [periplasm] + H+ [periplasm] => Amantadine M6 Glucuronide [cytosol] + H+ [cytosol]

230. beta-glucuronidase reaction product export Oxidation Product Of M3 M6, periplasmatic
   Oxidation Product Of M3 M6 [cytosol] => Oxidation Product Of M3 M6 [periplasm]

231. Oxidation Product Of M3 M6 diffusion extracellular to periplasm
   Oxidation Product Of M3 M6 [extracellular space] <=> Oxidation Product Of M3 M6 [periplasm]

232. 4-Aminobenzoylglycine Glucuronide diffusion extracellular to periplasm
   4-Aminobenzoylglycine Glucuronide [extracellular space] <=> 4-Aminobenzoylglycine Glucuronide [periplasm]

233. Glucuronate transport in via proton symport 4-Aminobenzoylglycine Glucuronide, periplasmatic
   4-Aminobenzoylglycine Glucuronide [periplasm] + H+ [periplasm] => 4-Aminobenzoylglycine Glucuronide [cytosol] + H+ [cytosol]

234. beta-glucuronidase reaction product export 4-Aminobenzoylglycine, periplasmatic
   4-Aminobenzoylglycine [cytosol] => 4-Aminobenzoylglycine [periplasm]

235. 4-Aminobenzoylglycine diffusion extracellular to periplasm
   4-Aminobenzoylglycine [extracellular space] <=> 4-Aminobenzoylglycine [periplasm]

236. 7-Amino Nitrozepam diffusion extracellular to periplasm
   7-Amino Nitrozepam [extracellular space] <=> 7-Amino Nitrozepam [periplasm]

237. L-arabinose diffusion extracellular to periplasm
   L-arabinose [extracellular space] <=> L-arabinose [periplasm]

238. L-arabinose transport via ABC system, periplasmatic, EC 3.6.3.17
   L-arabinose [periplasm] + ATP [cytosol] + H2O [cytosol] => ADP [cytosol] + L-arabinose [cytosol] + H+ [cytosol] + phosphate [cytosol]

239. L-arabinose transport via proton symport, periplasmatic
   L-arabinose [periplasm] + H+ [periplasm] <=> L-arabinose [cytosol] + H+ [cytosol]

240. Arbutin diffusion extracellular to periplasm
   Arbutin [extracellular space] <=> Arbutin [periplasm]

241. arbutin transport via PEP:Pyr PTS, periplasmatic
   Arbutin [periplasm] + Phosphoenolpyruvate [cytosol] => Arbutin 6-phosphate [cytosol] + Pyruvate [cytosol]

242. L-arginine diffusion extracellular to periplasm
   L-arginine [extracellular space] <=> L-arginine [periplasm]

243. Y+Lat2 Utilized Transport, periplasmatic
   L-arginine [periplasm] + Ornithine [cytosol] <=> L-arginine [cytosol] + Ornithine [periplasm]

244. ornithine transport via ABC system, periplasmatic, EC 3.6.3.21
   ATP [cytosol] + H2O [cytosol] + Ornithine [periplasm] => ADP [cytosol] + H+ [cytosol] + Ornithine [cytosol] + phosphate [cytosol]

245. putrescine/ornithine antiporter, periplasmatic
   Ornithine [cytosol] + Putrescine [periplasm] <=> Ornithine [periplasm] + Putrescine [cytosol]

246. Ornithine diffusion extracellular to periplasm
   Ornithine [extracellular space] <=> Ornithine [periplasm]

247. putrescine excretion (cytosol to extracellular), periplasmatic
   Putrescine [cytosol] => Putrescine [periplasm]

248. Putrescine-ABC transport, periplasmatic, EC 3.6.3.31
   ATP [cytosol] + H2O [cytosol] + Putrescine [periplasm] => ADP [cytosol] + H+ [cytosol] + phosphate [cytosol] + Putrescine [cytosol]

249. putrescine transport in via proton symport, periplasmatic
   H+ [periplasm] + Putrescine [periplasm] => H+ [cytosol] + Putrescine [cytosol]

250. Putrescine diffusion extracellular to periplasm
   Putrescine [extracellular space] <=> Putrescine [periplasm]

251. L-asparagine diffusion extracellular to periplasm
   L-asparagine [extracellular space] <=> L-asparagine [periplasm]

252. L-asparagine reversible transport via proton symport, periplasmatic
   L-asparagine [periplasm] + H+ [periplasm] <=> L-asparagine [cytosol] + H+ [cytosol]

253. arsenite diffusion extracellular to periplasm
   arsenite [extracellular space] <=> arsenite [periplasm]

254. arsenite transport via diffusion, periplasmatic
   arsenite [periplasm] <=> arsenite [cytosol]

255. arsenate diffusion extracellular to periplasm
   arsenate [extracellular space] <=> arsenate [periplasm]

256. Arsenate transport via permease, periplasmatic
   arsenate [periplasm] <=> arsenate [cytosol]

257. L-aspartate diffusion extracellular to periplasm
   L-aspartate [extracellular space] <=> L-aspartate [periplasm]

258. L-aspartate transport via ABC system, periplasmatic, EC 3.6.3.21
   L-aspartate [periplasm] + ATP [cytosol] + H2O [cytosol] => ADP [cytosol] + L-aspartate [cytosol] + H+ [cytosol] + phosphate [cytosol]

259. Aspartate transport via proton symport (2 H) irreversible, periplasmatic
   L-aspartate [periplasm] + 2 H+ [periplasm] => L-aspartate [cytosol] + 2 H+ [cytosol]

260. L-asparate transport via proton symport (3 H), periplasmatic
   L-aspartate [periplasm] + 3 H+ [periplasm] => L-aspartate [cytosol] + 3 H+ [cytosol]

261. beta-glucuronidase reaction product export atorvastatin-acid, periplasmatic
   atorvastatin-acid [cytosol] => atorvastatin-acid [periplasm]

262. atorvastatin-acid diffusion extracellular to periplasm
   atorvastatin-acid [extracellular space] <=> atorvastatin-acid [periplasm]

263. atorvastatin-acyl-glucuronide / G2 diffusion extracellular to periplasm
   atorvastatin-acyl-glucuronide / G2 [extracellular space] <=> atorvastatin-acyl-glucuronide / G2 [periplasm]

264. Glucuronate transport in via proton symport atorvastatin-acyl-glucuronide / G2, periplasmatic
   atorvastatin-acyl-glucuronide / G2 [periplasm] + H+ [periplasm] => atorvastatin-acyl-glucuronide / G2 [cytosol] + H+ [cytosol]

265. atorvastatin-ether-glucuronide -G1 diffusion extracellular to periplasm
   atorvastatin-ether-glucuronide -G1 [extracellular space] <=> atorvastatin-ether-glucuronide -G1 [periplasm]

266. Glucuronate transport in via proton symport atorvastatin-ether-glucuronide -G1, periplasmatic
   atorvastatin-ether-glucuronide -G1 [periplasm] + H+ [periplasm] => atorvastatin-ether-glucuronide -G1 [cytosol] + H+ [cytosol]

267. atorvastatin-lactone-ether-glucuronide / G3 diffusion extracellular to periplasm
   atorvastatin-lactone-ether-glucuronide / G3 [extracellular space] <=> atorvastatin-lactone-ether-glucuronide / G3 [periplasm]

268. Glucuronate transport in via proton symport atorvastatin-lactone-ether-glucuronide / G3, periplasmatic
   atorvastatin-lactone-ether-glucuronide / G3 [periplasm] + H+ [periplasm] => atorvastatin-lactone-ether-glucuronide / G3 [cytosol] + H+ [cytosol]

269. beta-glucuronidase reaction product export atorvastatin-lactone, periplasmatic
   atorvastatin-lactone [cytosol] => atorvastatin-lactone [periplasm]

270. atorvastatin-lactone diffusion extracellular to periplasm
   atorvastatin-lactone [extracellular space] <=> atorvastatin-lactone [periplasm]

271. Bis-(P-Hydroxy-Phenyl)-Pyridyl-2-Methane Glucuronide diffusion extracellular to periplasm
   Bis-(P-Hydroxy-Phenyl)-Pyridyl-2-Methane Glucuronide [extracellular space] <=> Bis-(P-Hydroxy-Phenyl)-Pyridyl-2-Methane Glucuronide [periplasm]

272. Glucuronate transport in via proton symport Bis-(P-Hydroxy-Phenyl)-Pyridyl-2-Methane Glucuronide, periplasmatic
   Bis-(P-Hydroxy-Phenyl)-Pyridyl-2-Methane Glucuronide [periplasm] + H+ [periplasm] => Bis-(P-Hydroxy-Phenyl)-Pyridyl-2-Methane Glucuronide [cytosol] + H+ [cytosol]

273. beta-glucuronidase reaction product export (Bis-(P-Hydroxyphenyl)-Pyridyl-2-Methane, periplasmatic
   (Bis-(P-Hydroxyphenyl)-Pyridyl-2-Methane [cytosol] => (Bis-(P-Hydroxyphenyl)-Pyridyl-2-Methane [periplasm]

274. (Bis-(P-Hydroxyphenyl)-Pyridyl-2-Methane diffusion extracellular to periplasm
   (Bis-(P-Hydroxyphenyl)-Pyridyl-2-Methane [extracellular space] <=> (Bis-(P-Hydroxyphenyl)-Pyridyl-2-Methane [periplasm]

275. beta-glucuronidase reaction product export BILR 355, periplasmatic
   BILR 355 [cytosol] => BILR 355 [periplasm]

276. BILR 355 diffusion extracellular to periplasm
   BILR 355 [extracellular space] <=> BILR 355 [periplasm]

277. BILR M10 diffusion extracellular to periplasm
   BILR M10 [extracellular space] <=> BILR M10 [periplasm]

278. Glucuronate transport in via proton symport BILR M10, periplasmatic
   BILR M10 [periplasm] + H+ [periplasm] => BILR M10 [cytosol] + H+ [cytosol]

279. BILR M12 diffusion extracellular to periplasm
   BILR M12 [extracellular space] <=> BILR M12 [periplasm]

280. Glucuronate transport in via proton symport BILR M12, periplasmatic
   BILR M12 [periplasm] + H+ [periplasm] => BILR M12 [cytosol] + H+ [cytosol]

281. beta-glucuronidase reaction product export BILR M14, periplasmatic
   BILR M14 [cytosol] => BILR M14 [periplasm]

282. BILR M14 diffusion extracellular to periplasm
   BILR M14 [extracellular space] <=> BILR M14 [periplasm]

283. BILR M15 diffusion extracellular to periplasm
   BILR M15 [extracellular space] <=> BILR M15 [periplasm]

284. Glucuronate transport in via proton symport BILR M15, periplasmatic
   BILR M15 [periplasm] + H+ [periplasm] => BILR M15 [cytosol] + H+ [cytosol]

285. BILR M16 diffusion extracellular to periplasm
   BILR M16 [extracellular space] <=> BILR M16 [periplasm]

286. Glucuronate transport in via proton symport BILR M16, periplasmatic
   BILR M16 [periplasm] + H+ [periplasm] => BILR M16 [cytosol] + H+ [cytosol]

287. beta-glucuronidase reaction product export BILR M7, periplasmatic
   BILR M7 [cytosol] => BILR M7 [periplasm]

288. BILR M7 diffusion extracellular to periplasm
   BILR M7 [extracellular space] <=> BILR M7 [periplasm]

289. Bosentan Glucuronide diffusion extracellular to periplasm
   Bosentan Glucuronide [extracellular space] <=> Bosentan Glucuronide [periplasm]

290. Glucuronate transport in via proton symport Bosentan Glucuronide, periplasmatic
   Bosentan Glucuronide [periplasm] + H+ [periplasm] => Bosentan Glucuronide [cytosol] + H+ [cytosol]

291. beta-glucuronidase reaction product export Bosentan, periplasmatic
   Bosentan [cytosol] => Bosentan [periplasm]

292. Bosentan diffusion extracellular to periplasm
   Bosentan [extracellular space] <=> Bosentan [periplasm]

293. Biotin diffusion extracellular to periplasm
   Biotin [extracellular space] <=> Biotin [periplasm]

294. Biotin uptake via permease (reversible), periplasmatic
   Biotin [periplasm] <=> Biotin [cytosol]

295. butanesulfonate diffusion extracellular to periplasm
   butanesulfonate [extracellular space] <=> butanesulfonate [periplasm]

296. butanesulfonate transport via ABC system, periplasmatic
   ATP [cytosol] + butanesulfonate [periplasm] + H2O [cytosol] => ADP [cytosol] + butanesulfonate [cytosol] + H+ [cytosol] + phosphate [cytosol]

297. Benzamide transport via proton symport, periplasm
   Benzamide [periplasm] + H+ [periplasm] <=> Benzamide [cytosol] + H+ [cytosol]

298. Benzoic Acid Glucuronide diffusion extracellular to periplasm
   Benzoic Acid Glucuronide [extracellular space] <=> Benzoic Acid Glucuronide [periplasm]

299. Glucuronate transport in via proton symport Benzoic Acid Glucuronide, periplasmatic
   Benzoic Acid Glucuronide [periplasm] + H+ [periplasm] => Benzoic Acid Glucuronide [cytosol] + H+ [cytosol]

300. beta-glucuronidase reaction product export Benzoate, periplasmatic
   benzoate [cytosol] => benzoate [periplasm]

301. benzoate diffusion extracellular to periplasm
   benzoate [extracellular space] <=> benzoate [periplasm]

302. chenodeoxycholate diffusion extracellular to periplasm
   chenodeoxycholate [extracellular space] <=> chenodeoxycholate [periplasm]

303. Bile acid transport, chenodeoxycholate, periplasmatic
   chenodeoxycholate [periplasm] + H+ [periplasm] <=> chenodeoxycholate [cytosol] + H+ [cytosol]

304. calcium(2+) diffusion extracellular to periplasm, EC 3.6.3.8
   calcium(2+) [extracellular space] <=> calcium(2+) [periplasm]

305. Calcium transport via proton antiport, irreversible, periplasmatic
   calcium(2+) [periplasm] + H+ [cytosol] => calcium(2+) [cytosol] + H+ [periplasm]

306. S-carboxy ibuprofen glucuronide diffusion extracellular to periplasm
   S-carboxy ibuprofen glucuronide [extracellular space] <=> S-carboxy ibuprofen glucuronide [periplasm]

307. Glucuronate transport in via proton symport (in),S-carboxy ibuprofen glucuronide, periplasmatic
   S-carboxy ibuprofen glucuronide [periplasm] + H+ [periplasm] => S-carboxy ibuprofen glucuronide [cytosol] + H+ [cytosol]

308. beta-glucuronidase reaction product export,S-carboxy ibuprofen, periplasmatic
   S-carboxy ibuprofen [cytosol] => S-carboxy ibuprofen [periplasm]

309. S-carboxy ibuprofen diffusion extracellular to periplasm
   S-carboxy ibuprofen [extracellular space] <=> S-carboxy ibuprofen [periplasm]

310. Cob(I)alamin diffusion extracellular to periplasm
   Cob(I)alamin [extracellular space] <=> Cob(I)alamin [periplasm]

311. Cob(1)alamin transport via ABC system, periplasmatic, EC 3.6.3.33
   ATP [cytosol] + Cob(I)alamin [periplasm] + H2O [cytosol] => ADP [cytosol] + Cob(I)alamin [cytosol] + H+ [cytosol] + phosphate [cytosol]

312. Cobalamin secretion, periplasmatic
   Cob(I)alamin [cytosol] => Cob(I)alamin [periplasm]

313. Cob(II)alamin diffusion extracellular to periplasm
   Cob(II)alamin [extracellular space] <=> Cob(II)alamin [periplasm]

314. Cob(II)alamin transport via ABC system, periplasmatic
   ATP [cytosol] + Cob(II)alamin [periplasm] + H2O [cytosol] => ADP [cytosol] + Cob(II)alamin [cytosol] + H+ [cytosol] + phosphate [cytosol]

315. Carbamazepine Glucuronide diffusion extracellular to periplasm
   Carbamazepine Glucuronide [extracellular space] <=> Carbamazepine Glucuronide [periplasm]

316. Glucuronate transport in via proton symport Carbamazepine Glucuronide, periplasmatic
   Carbamazepine Glucuronide [periplasm] + H+ [periplasm] => Carbamazepine Glucuronide [cytosol] + H+ [cytosol]

317. beta-glucuronidase reaction product export Carbamazepine, periplasmatic
   Carbamazepine [cytosol] => Carbamazepine [periplasm]

318. Carbamazepine diffusion extracellular to periplasm
   Carbamazepine [extracellular space] <=> Carbamazepine [periplasm]

319. cadmium transport out via ABC system, periplasmatic
   ATP [cytosol] + Cadmium [cytosol] + H2O [cytosol] => ADP [cytosol] + Cadmium [periplasm] + H+ [cytosol] + phosphate [cytosol]

320. Cadmium diffusion extracellular to periplasm
   Cadmium [extracellular space] <=> Cadmium [periplasm]

321. CD6168 Glucuronide diffusion extracellular to periplasm
   CD6168 Glucuronide [extracellular space] <=> CD6168 Glucuronide [periplasm]

322. Glucuronate transport in via proton symport CD6168 Glucuronide, periplasmatic
   CD6168 Glucuronide [periplasm] + H+ [periplasm] => CD6168 Glucuronide [cytosol] + H+ [cytosol]

323. beta-glucuronidase reaction product export CD6168, periplasmatic
   CD6168 [cytosol] => CD6168 [periplasm]

324. CD6168 diffusion extracellular to periplasm
   CD6168 [extracellular space] <=> CD6168 [periplasm]

325. cellobiose diffusion extracellular to periplasm
   cellobiose [extracellular space] <=> cellobiose [periplasm]

326. cellobiose transport via PEPPyr PTS, periplasmatic
   cellobiose [periplasm] + Phosphoenolpyruvate [cytosol] => 6-Phospho-beta-D-glucosyl-(1,4)-D-glucose [cytosol] + Pyruvate [cytosol]

327. L-cysteinylglycine diffusion extracellular to periplasm
   L-cysteinylglycine [extracellular space] <=> L-cysteinylglycine [periplasm]

328. L-cysteinylglycine transport via ABC system, periplasmatic
   ATP [cytosol] + L-cysteinylglycine [periplasm] + H2O [cytosol] => ADP [cytosol] + L-cysteinylglycine [cytosol] + H+ [cytosol] + phosphate [cytosol]

329. Chloramphenicol 3-Glucuronide diffusion extracellular to periplasm
   Chloramphenicol 3-Glucuronide [extracellular space] <=> Chloramphenicol 3-Glucuronide [periplasm]

330. Glucuronate transport in via proton symport Chloramphenicol 3-Glucuronide, periplasmatic
   Chloramphenicol 3-Glucuronide [periplasm] + H+ [periplasm] => Chloramphenicol 3-Glucuronide [cytosol] + H+ [cytosol]

331. beta-glucuronidase reaction product export Chloramphenicol, periplasmatic
   Chloramphenicol [cytosol] => Chloramphenicol [periplasm]

332. Chloramphenicol diffusion extracellular to periplasm
   Chloramphenicol [extracellular space] <=> Chloramphenicol [periplasm]

333. Cholate diffusion extracellular to periplasm
   Cholate [extracellular space] <=> Cholate [periplasm]

334. Bile acid transport, cholate, periplasmatic
   Cholate [periplasm] + H+ [periplasm] <=> Cholate [cytosol] + H+ [cytosol]

335. Choline diffusion extracellular to periplasm
   Choline [extracellular space] <=> Choline [periplasm]

336. choline transport via proton symport, reversible, periplasmatic
   Choline [periplasm] + H+ [periplasm] <=> Choline [cytosol] + H+ [cytosol]

337. Citrate diffusion extracellular to periplasm
   Citrate [extracellular space] <=> Citrate [periplasm]

338. Citrate transport via succinate antiport, periplasmatic
   Citrate [periplasm] + Succinate [cytosol] <=> Citrate [cytosol] + Succinate [periplasm]

339. succinate transport via proton symport (2 H), periplasmatic
   2 H+ [periplasm] + Succinate [periplasm] => 2 H+ [cytosol] + Succinate [cytosol]

340. Succinate transport via diffusion, periplasmatic
   Succinate [cytosol] <=> Succinate [periplasm]

341. Succintate transport via proton symport (3 H), periplasmatic
   3 H+ [periplasm] + Succinate [periplasm] => 3 H+ [cytosol] + Succinate [cytosol]

342. Succinate diffusion extracellular to periplasm
   Succinate [extracellular space] <=> Succinate [periplasm]

343. iron (III) dicitrate transport via ABC system, periplasmatic
   ATP [cytosol] + 2 Citrate [periplasm] + Fe3+ [periplasm] + H2O [cytosol] => ADP [cytosol] + 2 Citrate [cytosol] + Fe3+ [cytosol] + H+ [cytosol] + phosphate [cytosol]

344. Carboxycelecoxib Glucuronide diffusion extracellular to periplasm
   Carboxycelecoxib Glucuronide [extracellular space] <=> Carboxycelecoxib Glucuronide [periplasm]

345. Glucuronate transport in via proton symport Carboxycelecoxib Glucuronide, periplasmatic
   Carboxycelecoxib Glucuronide [periplasm] + H+ [periplasm] => Carboxycelecoxib Glucuronide [cytosol] + H+ [cytosol]

346. beta-glucuronidase reaction product export Carboxycelecoxib, periplasmatic
   Carboxycelecoxib [cytosol] => Carboxycelecoxib [periplasm]

347. Carboxycelecoxib diffusion extracellular to periplasm
   Carboxycelecoxib [extracellular space] <=> Carboxycelecoxib [periplasm]

348. Celecoxib Glucuronide diffusion extracellular to periplasm
   Celecoxib Glucuronide [extracellular space] <=> Celecoxib Glucuronide [periplasm]

349. Glucuronate transport in via proton symport Celecoxib Glucuronide, periplasmatic
   Celecoxib Glucuronide [periplasm] + H+ [periplasm] => Celecoxib Glucuronide [cytosol] + H+ [cytosol]

350. beta-glucuronidase reaction product export Celecoxib, periplasmatic
   Celecoxib [cytosol] => Celecoxib [periplasm]

351. Celecoxib diffusion extracellular to periplasm
   Celecoxib [extracellular space] <=> Celecoxib [periplasm]

352. beta-glucuronidase reaction product export Clopidogrel Carboxylic Acid, periplasmatic
   Clopidogrel Carboxylic Acid [cytosol] => Clopidogrel Carboxylic Acid [periplasm]

353. Clopidogrel Carboxylic Acid diffusion extracellular to periplasm
   Clopidogrel Carboxylic Acid [extracellular space] <=> Clopidogrel Carboxylic Acid [periplasm]

354. Clopidogrel Acyl-Beta-D-Glucuronide diffusion extracellular to periplasm
   Clopidogrel Acyl-Beta-D-Glucuronide [extracellular space] <=> Clopidogrel Acyl-Beta-D-Glucuronide [periplasm]

355. Glucuronate transport in via proton symport Clopidogrel Acyl-Beta-D-Glucuronide, periplasmatic
   Clopidogrel Acyl-Beta-D-Glucuronide [periplasm] + H+ [periplasm] => Clopidogrel Acyl-Beta-D-Glucuronide [cytosol] + H+ [cytosol]

356. Chloride diffusion extracellular to periplasm
   Chloride [extracellular space] <=> Chloride [periplasm]

357. Major Facilitator(MFS) TCDB:2.A.1.14.6, periplasmatic
   Chloride [periplasm] <=> Chloride [cytosol]

358. carbon dioxide diffusion extracellular to periplasm
   CO2 [extracellular space] <=> CO2 [periplasm]

359. CO2 Transporter via Diffusion, periplasmatic
   CO2 [periplasm] <=> CO2 [cytosol]

360. Co2+ diffusion extracellular to periplasm
   Co2+ [extracellular space] <=> Co2+ [periplasm]

361. cobalt transport in/out via permease (no H+), periplasmatic
   Co2+ [cytosol] <=> Co2+ [periplasm]

362. L-Carnitine diffusion extracellular to periplasm
   L-Carnitine [extracellular space] <=> L-Carnitine [periplasm]

363. Carnitine/butyrobetaine antiporter, periplasmatic
   L-Carnitine [periplasm] + gamma-butyrobetaine [cytosol] <=> L-Carnitine [cytosol] + gamma-butyrobetaine [periplasm]

364. gamma-butyrobetaine diffusion extracellular to periplasm
   gamma-butyrobetaine [extracellular space] <=> gamma-butyrobetaine [periplasm]

365. beta-glucuronidase reaction product export cerivastatin-M1, periplasmatic
   cerivastatin-M1 [cytosol] => cerivastatin-M1 [periplasm]

366. cerivastatin-M1 diffusion extracellular to periplasm
   cerivastatin-M1 [extracellular space] <=> cerivastatin-M1 [periplasm]

367. beta-glucuronidase reaction product export cerivastatin-M23, periplasmatic
   cerivastatin-M23 [cytosol] => cerivastatin-M23 [periplasm]

368. cerivastatin-M23 diffusion extracellular to periplasm
   cerivastatin-M23 [extracellular space] <=> cerivastatin-M23 [periplasm]

369. cytosine diffusion extracellular to periplasm
   cytosine [extracellular space] <=> cytosine [periplasm]

370. cytosine transport in via proton symport, periplasmatic
   cytosine [periplasm] + H+ [periplasm] => cytosine [cytosol] + H+ [cytosol]

371. crotonobetaine diffusion extracellular to periplasm
   crotonobetaine [extracellular space] <=> crotonobetaine [periplasm]

372. Crotonobetaine transport, periplasmatic
   crotonobetaine [cytosol] => crotonobetaine [periplasm]

373. Cu2+ diffusion extracellular to periplasm
   Cu2+ [extracellular space] <=> Cu2+ [periplasm]

374. Copper transport via ABC system, periplasmatic
   ATP [cytosol] + Cu2+ [periplasm] + H2O [cytosol] => ADP [cytosol] + Cu2+ [cytosol] + H+ [cytosol] + phosphate [cytosol]

375. Copper export via ATPase, periplasmatic
   ATP [cytosol] + Cu2+ [cytosol] + H2O [cytosol] => ADP [cytosol] + Cu2+ [periplasm] + H+ [cytosol] + phosphate [cytosol]

376. cerivastatin-M1-glucuronide diffusion extracellular to periplasm
   cerivastatin-M1-glucuronide [extracellular space] <=> cerivastatin-M1-glucuronide [periplasm]

377. Glucuronate transport in via proton symport cerivastatin-M1-glucuronide, periplasmatic
   cerivastatin-M1-glucuronide [periplasm] + H+ [periplasm] => cerivastatin-M1-glucuronide [cytosol] + H+ [cytosol]

378. cerivastatin-M23-glucuronide diffusion extracellular to periplasm
   cerivastatin-M23-glucuronide [extracellular space] <=> cerivastatin-M23-glucuronide [periplasm]

379. Glucuronate transport in via proton symport cerivastatin-M23-glucuronide, periplasmatic
   cerivastatin-M23-glucuronide [periplasm] + H+ [periplasm] => cerivastatin-M23-glucuronide [cytosol] + H+ [cytosol]

380. Cyanate diffusion extracellular to periplasm
   Cyanate [extracellular space] <=> Cyanate [periplasm]

381. Cyanate transport via proton symport, periplasmatic
   Cyanate [periplasm] + H+ [periplasm] => Cyanate [cytosol] + H+ [cytosol]

382. Cytidine diffusion extracellular to periplasm
   Cytidine [extracellular space] <=> Cytidine [periplasm]

383. cytidine transport in via proton symport, periplasmatic
   Cytidine [periplasm] + H+ [periplasm] => Cytidine [cytosol] + H+ [cytosol]

384. Cytidine Transport in via Sodium Symport, periplasmatic
   Cytidine [periplasm] + Sodium [periplasm] => Cytidine [cytosol] + Sodium [cytosol]

385. Clonazepam diffusion extracellular to periplasm
   Clonazepam [extracellular space] <=> Clonazepam [periplasm]

386. Deaminated Amiodarone Glucuronide (M14) diffusion extracellular to periplasm
   Deaminated Amiodarone Glucuronide (M14) [extracellular space] <=> Deaminated Amiodarone Glucuronide (M14) [periplasm]

387. Glucuronate transport in via proton symport Deaminated Amiodarone Glucuronide (M14), periplasmatic
   Deaminated Amiodarone Glucuronide (M14) [periplasm] + H+ [periplasm] => Deaminated Amiodarone Glucuronide (M14) [cytosol] + H+ [cytosol]

388. beta-glucuronidase reaction product export Deaminated Amiodarone (M5), periplasmatic
   Deaminated Amiodarone (M5) [cytosol] => Deaminated Amiodarone (M5) [periplasm]

389. Deaminated Amiodarone (M5) diffusion extracellular to periplasm
   Deaminated Amiodarone (M5) [extracellular space] <=> Deaminated Amiodarone (M5) [periplasm]

390. 2-deoxyadenosine diffusion extracellular to periplasm
   2-deoxyadenosine [extracellular space] <=> 2-deoxyadenosine [periplasm]

391. deoxyadenosine transport in via proton symport reversible, periplasmatic
   2-deoxyadenosine [periplasm] + H+ [periplasm] <=> 2-deoxyadenosine [cytosol] + H+ [cytosol]

392. Diclofenac Acyl Glucuronide diffusion extracellular to periplasm
   Diclofenac Acyl Glucuronide [extracellular space] <=> Diclofenac Acyl Glucuronide [periplasm]

393. Glucuronate transport in via proton symport Diclofenac Acyl Glucuronide, periplasmatic
   Diclofenac Acyl Glucuronide [periplasm] + H+ [periplasm] => Diclofenac Acyl Glucuronide [cytosol] + H+ [cytosol]

394. beta-glucuronidase reaction product export Diclofenac, periplasmatic
   Diclofenac [cytosol] => Diclofenac [periplasm]

395. Diclofenac diffusion extracellular to periplasm
   Diclofenac [extracellular space] <=> Diclofenac [periplasm]

396. deoxycholic acid diffusion extracellular to periplasm
   deoxycholic acid [extracellular space] <=> deoxycholic acid [periplasm]

397. Deoxycytidine diffusion extracellular to periplasm
   Deoxycytidine [extracellular space] <=> Deoxycytidine [periplasm]

398. deoxycytidine transport in via proton symport reversible, periplasmatic
   Deoxycytidine [periplasm] + H+ [periplasm] <=> Deoxycytidine [cytosol] + H+ [cytosol]

399. Di-N-Desethylamiodarone Glucuronide Conjugate (DDEA_Glc)  diffusion extracellular to periplasm
   Di-N-Desethylamiodarone Glucuronide Conjugate (DDEA_Glc) [extracellular space] <=> Di-N-Desethylamiodarone Glucuronide Conjugate (DDEA_Glc) [periplasm]

400. Glucuronate transport in via proton symport Di-N-Desethylamiodarone Glucuronide Conjugate (DDEA_Glc), periplasmatic
   Di-N-Desethylamiodarone Glucuronide Conjugate (DDEA_Glc) [periplasm] + H+ [periplasm] => Di-N-Desethylamiodarone Glucuronide Conjugate (DDEA_Glc) [cytosol] + H+ [cytosol]

401. beta-glucuronidase reaction product export Di-N-Desethylamiodarone (DDEA), periplasmatic
   Di-N-Desethylamiodarone (DDEA) [cytosol] => Di-N-Desethylamiodarone (DDEA) [periplasm]

402. Di-N-Desethylamiodarone (DDEA)  diffusion extracellular to periplasm
   Di-N-Desethylamiodarone (DDEA) [extracellular space] <=> Di-N-Desethylamiodarone (DDEA) [periplasm]

403. Desmethylastemozole Glucuronide diffusion extracellular to periplasm
   Desmethylastemozole Glucuronide [extracellular space] <=> Desmethylastemozole Glucuronide [periplasm]

404. Glucuronate transport in via proton symport Desmethylastemozole Glucuronide, periplasmatic
   Desmethylastemozole Glucuronide [periplasm] + H+ [periplasm] => Desmethylastemozole Glucuronide [cytosol] + H+ [cytosol]

405. beta-glucuronidase reaction product export Desmethylastemizole, periplasmatic
   Desmethylastemizole [cytosol] => Desmethylastemizole [periplasm]

406. Desmethylastemizole diffusion extracellular to periplasm
   Desmethylastemizole [extracellular space] <=> Desmethylastemizole [periplasm]

407. Gemcitabine diffusion extracellular to periplasm
   Gemcitabine [extracellular space] <=> Gemcitabine [periplasm]

408. Cytidine Deaminase (Gemcitabine), periplasmatic
   Gemcitabine + H2O + H+ => 2,2-Difluorodeoxyuridine + Ammonium  (periplasm)

409. 2,2-Difluorodeoxyuridine diffusion extracellular to periplasm
   2,2-Difluorodeoxyuridine [extracellular space] <=> 2,2-Difluorodeoxyuridine [periplasm]

410. glycochenodeoxycholate diffusion extracellular to periplasm
   glycochenodeoxycholate [extracellular space] <=> glycochenodeoxycholate [periplasm]

411. Deoxyguanosine diffusion extracellular to periplasm
   Deoxyguanosine [extracellular space] <=> Deoxyguanosine [periplasm]

412. deoxyguanosine transport in via proton symport, periplasmatic
   Deoxyguanosine [periplasm] + H+ [periplasm] => Deoxyguanosine [cytosol] + H+ [cytosol]

413. 5,6-Dihydro-5-fluorouracil diffusion extracellular to periplasm
   5,6-Dihydro-5-fluorouracil [extracellular space] <=> 5,6-Dihydro-5-fluorouracil [periplasm]

414. 5,6-Dihydro 5-Fluoro Uracil Transport via Faciliated Diffusion, periplasmatic
   5,6-Dihydro-5-fluorouracil [periplasm] <=> 5,6-Dihydro-5-fluorouracil [cytosol]

415. 2,3-dihydroxicinnamic acid diffusion extracellular to periplasm
   2,3-dihydroxicinnamic acid [extracellular space] <=> 2,3-dihydroxicinnamic acid [periplasm]

416. 2,3-dihydroxicinnamic acid transport in via proton symport reversible, periplasmatic
   2,3-dihydroxicinnamic acid [periplasm] + H+ [periplasm] <=> 2,3-dihydroxicinnamic acid [cytosol] + H+ [cytosol]

417. 3-(2,3-Dihydroxyphenyl)propanoate diffusion extracellular to periplasm
   3-(2,3-Dihydroxyphenyl)propanoate [extracellular space] <=> 3-(2,3-Dihydroxyphenyl)propanoate [periplasm]

418. 3-(2,3-Dihydroxyphenyl)propanoate transport in via proton symport reversible, periplasmatic
   3-(2,3-Dihydroxyphenyl)propanoate [periplasm] + H+ [periplasm] <=> 3-(2,3-Dihydroxyphenyl)propanoate [cytosol] + H+ [cytosol]

419. Digoxin 16-Glucuronide diffusion extracellular to periplasm
   Digoxin 16-Glucuronide [extracellular space] <=> Digoxin 16-Glucuronide [periplasm]

420. Glucuronate transport in via proton symport Digoxin 16-Glucuronide, periplasmatic
   Digoxin 16-Glucuronide [periplasm] + H+ [periplasm] => Digoxin 16-Glucuronide [cytosol] + H+ [cytosol]

421. beta-glucuronidase reaction product export Digoxin, periplasmatic
   Digoxin [cytosol] => Digoxin [periplasm]

422. Digoxin diffusion extracellular to periplasm
   Digoxin [extracellular space] <=> Digoxin [periplasm]

423. Deoxyinosine diffusion extracellular to periplasm
   Deoxyinosine [extracellular space] <=> Deoxyinosine [periplasm]

424. deoxyinosine transport in via proton symport, periplasmatic
   Deoxyinosine [periplasm] + H+ [periplasm] => Deoxyinosine [cytosol] + H+ [cytosol]

425. Deleobuvir Glucuronide diffusion extracellular to periplasm
   Deleobuvir Glucuronide [extracellular space] <=> Deleobuvir Glucuronide [periplasm]

426. Glucuronate transport in via proton symport Deleobuvir Glucuronide, periplasmatic
   Deleobuvir Glucuronide [periplasm] + H+ [periplasm] => Deleobuvir Glucuronide [cytosol] + H+ [cytosol]

427. beta-glucuronidase reaction product export Deleobuvir, periplasmatic
   Deleobuvir [cytosol] => Deleobuvir [periplasm]

428. Deleobuvir diffusion extracellular to periplasm
   Deleobuvir [extracellular space] <=> Deleobuvir [periplasm]

429. Dimethylamine diffusion extracellular to periplasm
   Dimethylamine [extracellular space] <=> Dimethylamine [periplasm]

430. Dimethylamine transport via proton symport, reversible, periplasmatic
   Dimethylamine [periplasm] + H+ [periplasm] <=> Dimethylamine [cytosol] + H+ [cytosol]

431. Dimethyl sulfoxide diffusion extracellular to periplasm
   Dimethyl sulfoxide [extracellular space] <=> Dimethyl sulfoxide [periplasm]

432. Dimethyl sulfide diffusion extracellular to periplasm
   Dimethyl sulfide [extracellular space] <=> Dimethyl sulfide [periplasm]

433. beta-glucuronidase reaction product export 5-O-Desmethyl Donepezil, periplasmatic
   5-O-Desmethyl Donepezil [cytosol] => 5-O-Desmethyl Donepezil [periplasm]

434. 5-O-Desmethyl Donepezil diffusion extracellular to periplasm
   5-O-Desmethyl Donepezil [extracellular space] <=> 5-O-Desmethyl Donepezil [periplasm]

435. beta-glucuronidase reaction product export 6-O-Desmethyldonepezil, periplasmatic
   6-O-Desmethyldonepezil [cytosol] => 6-O-Desmethyldonepezil [periplasm]

436. 6-O-Desmethyldonepezil diffusion extracellular to periplasm
   6-O-Desmethyldonepezil [extracellular space] <=> 6-O-Desmethyldonepezil [periplasm]

437. Donepezil Metabolite M11 diffusion extracellular to periplasm
   Donepezil Metabolite M11 [extracellular space] <=> Donepezil Metabolite M11 [periplasm]

438. Glucuronate transport in via proton symport Donepezil Metabolite M11, periplasmatic
   Donepezil Metabolite M11 [periplasm] + H+ [periplasm] => Donepezil Metabolite M11 [cytosol] + H+ [cytosol]

439. Donepezil Metabolite M12 diffusion extracellular to periplasm
   Donepezil Metabolite M12 [extracellular space] <=> Donepezil Metabolite M12 [periplasm]

440. Glucuronate transport in via proton symport Donepezil Metabolite M12, periplasmatic
   Donepezil Metabolite M12 [periplasm] + H+ [periplasm] => Donepezil Metabolite M12 [cytosol] + H+ [cytosol]

441. Donepezil Metabolite M13 diffusion extracellular to periplasm
   Donepezil Metabolite M13 [extracellular space] <=> Donepezil Metabolite M13 [periplasm]

442. Glucuronate transport in via proton symport Donepezil Metabolite M13, periplasmatic
   Donepezil Metabolite M13 [periplasm] + H+ [periplasm] => Donepezil Metabolite M13 [cytosol] + H+ [cytosol]

443. Donepezil Metabolite M14 diffusion extracellular to periplasm
   Donepezil Metabolite M14 [extracellular space] <=> Donepezil Metabolite M14 [periplasm]

444. Glucuronate transport in via proton symport Donepezil Metabolite M14, periplasmatic
   Donepezil Metabolite M14 [periplasm] + H+ [periplasm] => Donepezil Metabolite M14 [cytosol] + H+ [cytosol]

445. beta-glucuronidase reaction product export Donepezil Metabolite M9, periplasmatic
   Donepezil Metabolite M9 [cytosol] => Donepezil Metabolite M9 [periplasm]

446. Donepezil Metabolite M9 diffusion extracellular to periplasm
   Donepezil Metabolite M9 [extracellular space] <=> Donepezil Metabolite M9 [periplasm]

447. Etravarine Dihydroxylated Glucuronide diffusion extracellular to periplasm
   Etravarine Dihydroxylated Glucuronide [extracellular space] <=> Etravarine Dihydroxylated Glucuronide [periplasm]

448. Glucuronate transport in via proton symport Etravarine Dihydroxylated Glucuronide, periplasmatic
   Etravarine Dihydroxylated Glucuronide [periplasm] + H+ [periplasm] => Etravarine Dihydroxylated Glucuronide [cytosol] + H+ [cytosol]